Organism: Escherichia coli K-12 MG1655
Source: ECMDB

Reactions of these enzymes among the pathway's metabolites:
1. Dihydroxyacetone phosphate + Hydrogen Ion + NADPH => NADP + Glycerol 3-phosphate; enzyme: Glycerol-3-phosphate dehydrogenase [NAD(P)+] (gpsA)
2. DG(19:1(9Z)/18:1(9Z)/0:0) + Hydrogen Ion + Cytidine triphosphate => Pyrophosphate + CDP-DG(19:1(9Z)/18:1(9Z)); enzyme: Phosphatidate cytidylyltransferase (cdsA)
3. CDP-DG(19:1(9Z)/18:1(9Z)) + Glycerol 3-phosphate => Hydrogen Ion + Cytidine monophosphate + PGP(18:1(9Z)/18:1(9Z)); enzyme: CDP-diacylglycerol--glycerol-3-phosphate 3-phosphatidyltransferase (pgsA)
4. CDP-DG(19:1(9Z)/18:1(9Z)) + Glycerol 3-phosphate => PGP(14:0/14:0) + Cytidine monophosphate + Hydrogen Ion; enzyme: CDP-diacylglycerol--glycerol-3-phosphate 3-phosphatidyltransferase (pgsA)

Proteins:
1-acyl-sn-glycerol-3-phosphate acyltransferase (plsC, b3018, P26647); Acyl carrier protein (acpP, b1094, P0A6A8); CDP-diacylglycerol--glycerol-3-phosphate 3-phosphatidyltransferase (pgsA, b1912, P0ABF8); CDP-diacylglycerol--serine O-phosphatidyltransferase (pssA, b2585, P23830); Cardiolipin synthase C (clsC, b1046, P75919); Glycerol-3-phosphate acyltransferase (plsB, b4041, P0A7A7); Glycerol-3-phosphate dehydrogenase [NAD(P)+] (gpsA, b3608, P0A6S7); Phosphatidate cytidylyltransferase (cdsA, b0175, P0ABG1); Phosphatidylglycerophosphatase A (pgpA, b0418, P18200); Phosphatidylglycerophosphatase B (pgpB, b1278, P0A924); Phosphatidylserine decarboxylase proenzyme (psd, b4160, P0A8K1)

Metabolites:
CDP-DG(19:1(9Z)/18:1(9Z)); CL(15:0cyclo/17:0cycw7c/14:0/17:0cycw7c); Carbon dioxide; Coenzyme A; Cytidine monophosphate; Cytidine triphosphate; DG(19:1(9Z)/18:1(9Z)/0:0); Dihydroxyacetone phosphate; Ethanolamine; Glycerol 3-phosphate; Hydrogen ion; L-Serine; LPA(18:1(9Z)/0:0); NADP; NADPH; Octadecenoyl-CoA (N-C18:1CoA); PE(17:0cycw7c/17:0cycw7c); PG(15:0cyclo/14:0(3-OH)); PGP(14:0/14:0); PGP(18:1(9Z)/18:1(9Z)); PS(17:0/17:0); PS(19:iso/18:1(9Z)); Phosphate; Pyrophosphate; Stearoyl-CoA; Water

Pathway: phospholipid biosynthesis CL(15:0cyclo/17:0cycw7c/14:0/17:0cycw7c) (PW001143)